AGORA2 Escherichia coli PA48: Cholesterol metabolism
Organism: Escherichia coli PA48
4 reactions and 3 genes.

reaction | equation | compartment | EC | gene rule | PMID
Dimethylallyltranstransferase | Dimethylallyl diphosphate + Isopentenyl diphosphate → Geranyl diphosphate + Diphosphate | cytosol | 2.5.1.1 | BC52_RS07085 and unknown gene and BC52_RS21855 and unknown gene | -
Geranyltranstransferase | Geranyl diphosphate + Isopentenyl diphosphate → Farnesyl diphosphate + Diphosphate | cytosol | 2.5.1.10 | unknown gene and BC52_RS07085 and unknown gene and BC52_RS21855 | -
Farnesyltranstransferase | Farnesyl diphosphate + Isopentenyl diphosphate → 2-trans,6-trans,10-trans-geranylgeranyl diphosphate(3-) + Diphosphate | cytosol | 2.5.1.29 | BC52_RS07085 | -
Farnesyltranstransferase (Trans, Trans, Cis-Geranylgeranyl Diphosphate-Generating) | Farnesyl diphosphate + Isopentenyl diphosphate → Diphosphate + trans,trans,cis-Geranylgeranyl diphosphate | cytosol | 2.5.1.- | BC52_RS23160 | -